One subsystem of AGORA 1.03 Neisseria flavescens SK114, a genome-scale metabolic model of Neisseria flavescens SK114: 3 reactions and 4 genes.

- 2 H+ + 2 superoxide => Hydrogen peroxide + O2 in the cytosol. Superoxide Dismutase (EC 1.15.1.1), encoded by g.2606.peg.1414.
- Hydrogen peroxide + Reduced thioredoxin => 2 H2O + Oxidized thioredoxin in the cytosol. hydrogen peroxide reductase (thioredoxin) (EC 1.11.1.15, 1.11.1.16), encoded by g.2606.peg.1730 or g.2606.peg.2077.
- 2 Hydrogen peroxide => 2 H2O + O2 in the cytosol. Hydrogen-Peroxide:Hydrogen-Peroxide Oxidoreductase Ec:1.11.1.6, encoded by g.2606.peg.1995 or g.2606.peg.1995.

Subsystem: ROS detoxification